Drug metabolism - cytochrome P450 in Pseudomonas putida KT2440
Subsystem of Pseudomonas_SEED_model (SystemsBioinformatics/pub-data), a genome-scale metabolic model of Pseudomonas putida KT2440. It holds 3 reactions and 6 genes.
The model file names no subsystems; reactions are grouped by the subsystem or pathway that their identifiers have in BiGG, VMH, KEGG or MetaCyc, so a group may be only a fragment of its pathway.

- NAD + 4-Hydroxy-5-phenyltetrahydro-1,3-oxazin-2-one <=> H+ + NADH + 5-Phenyl-1,3-oxazinane-2,4-dione in the cytosol_0. 4 hydroxy 5 phenyltetrahydro 1 3 oxazin 2 one NAD plus oxidoreductase (EC 1.1.1.1), encoded by PP_4760 or PP_2426 or PP_3839 or PP_2682 or PP_2650 or PP_2049. PROTEIN_ASSOCIATION:(PP_4760 or PP_2426 or PP_3839 or PP_2682 or PP_2650 or PP_2049)
- H+ + NADH + Aldophosphamide <=> NAD + Alcophosphamide in the cytosol_0. alcophosphamide NAD plus oxidoreductase (EC 1.1.1.1), encoded by PP_2682 or PP_3839 or PP_2426 or PP_4760 or PP_2049 or PP_2650. PROTEIN_ASSOCIATION:(PP_2682 or PP_3839 or PP_2426 or PP_4760 or PP_2049 or PP_2650)
- NAD + 2-Phenyl-1,3-propanediol monocarbamate <=> H+ + NADH + 3-Carbamoyl-2-phenylpropionaldehyde in the cytosol_0. 2 phenyl 1 3 propanediol monocarbamate NAD plus oxidoreductase (EC 1.1.1.1), encoded by PP_2426 or PP_4760 or PP_3839 or PP_2682 or PP_2049 or PP_2650. PROTEIN_ASSOCIATION:(PP_2426 or PP_4760 or PP_3839 or PP_2682 or PP_2049 or PP_2650)